One subsystem of GCA_002222615.2 (dienerlab/2026_strain_course), a genome-scale metabolic model of an organism or community that the file does not name: 44 reactions and 16 genes.

1. 2-phospho-D-glycerate hydro-lyase (phosphoenolpyruvate-forming), EC 4.2.1.11
   2-Phospho-D-glycerate <-> H2O + Phosphoenolpyruvate  (cytosol)
   Genes: CP022412_2_1761

2. ATP:pyruvate 2-O-phosphotransferase, EC 2.7.1.40
   H+ + ADP + Phosphoenolpyruvate -> Pyruvate + ATP  (cytosol)
   Genes: CP022412_2_503

3. ATP:pyruvate,water phosphotransferase, EC 2.7.9.2
   Pyruvate + H2O + ATP -> 3 H+ + Phosphate + AMP + Phosphoenolpyruvate  (cytosol)

4. GTP:pyruvate 2-O-phosphotransferase, EC 2.7.1.40
   H+ + Phosphoenolpyruvate + GDP -> Pyruvate + GTP  (cytosol)
   Genes: CP022412_2_503

5. CTP:pyruvate 2-O-phosphotransferase, EC 2.7.1.40
   H+ + Phosphoenolpyruvate + CDP -> Pyruvate + CTP  (cytosol)
   Genes: CP022412_2_503

6. CTP:D-fructose-6-phosphate 1-phosphotransferase, EC 2.7.1.11
   CTP + D-fructose-6-phosphate -> H+ + CDP + D-fructose-1,6-bisphosphate  (cytosol)
   Genes: CP022412_2_3568 or CP022412_2_846

7. D-Fructose-1,6-bisphosphate 1-phosphohydrolase, EC 3.1.3.11
   H2O + D-fructose-1,6-bisphosphate -> Phosphate + D-fructose-6-phosphate  (cytosol)
   Genes: CP022412_2_2222

8. ATP:D-fructose-6-phosphate 1-phosphotransferase, EC 2.7.1.11
   ATP + D-fructose-6-phosphate -> H+ + ADP + D-fructose-1,6-bisphosphate  (cytosol)
   Genes: CP022412_2_3568 or CP022412_2_846

9. D-fructose-1,6-bisphosphate D-glyceraldehyde-3-phosphate-lyase (glycerone-phosphate-forming), EC 4.1.2.13
   D-fructose-1,6-bisphosphate <-> Glycerone-phosphate + Glyceraldehyde3-phosphate  (cytosol)
   Genes: CP022412_2_3222 or CP022412_2_3282

10. D-glyceraldehyde-3-phosphate aldose-ketose-isomerase, EC 5.3.1.1
   Glyceraldehyde3-phosphate <-> Glycerone-phosphate  (cytosol)
   Genes: CP022412_2_1239

11. Sedoheptulose 1,7-bisphosphate D-glyceraldehyde-3-phosphate-lyase, EC 4.1.2.13
   Sedoheptulose 1,7-bisphosphate <-> Glycerone-phosphate + D-Erythrose4-phosphate  (cytosol)
   Genes: CP022412_2_3222 or CP022412_2_3282

12. D-Fructose 1-phosphate D-glyceraldehyde-3-phosphate-lyase, EC 4.1.2.13
   D-fructose-1-phosphate <-> Glycerone-phosphate + D-Glyceraldehyde  (cytosol)
   Genes: CP022412_2_3222 or CP022412_2_3282

13. beta-D-fructose-1,6-bisphosphate D-glyceraldehyde-3-phosphate-lyase (glycerone-phosphate-forming), EC 4.1.2.13
   1,6-di-O-phosphonato-beta-D-fructofuranose <-> Glycerone-phosphate + Glyceraldehyde3-phosphate  (cytosol)
   Genes: CP022412_2_3222 or CP022412_2_3282

14. D-Glyceraldehyde-3-phosphate:NAD+ oxidoreductase(phosphorylating), EC 1.2.1.12
   Phosphate + NAD + Glyceraldehyde3-phosphate <-> H+ + NADH + 1,3-Bisphospho-D-glycerate  (cytosol)
   Genes: CP022412_2_1499

15. ATP:3-phospho-D-glycerate 1-phosphotransferase, EC 2.7.2.3
   ATP + 3-Phosphoglycerate <-> ADP + 1,3-Bisphospho-D-glycerate  (cytosol)
   Genes: CP022412_2_3263

16. 3-phospho-D-glycerate 1,2-phosphomutase, EC 5.4.2.11
   H+ + 1,3-Bisphospho-D-glycerate -> DPG  (cytosol)
   Genes: CP022412_2_3223

17. 2,3-bisphospho-D-glycerate 2-phosphohydrolase, EC 5.4.2.11
   H2O + DPG -> 2 H+ + Phosphate + 3-Phosphoglycerate  (cytosol)
   Genes: CP022412_2_3223

18. 2-Phospho-D-glycerate 2,3-phosphomutase, EC 5.4.2.12
   2-Phospho-D-glycerate <-> 3-Phosphoglycerate  (cytosol)
   Genes: CP022412_2_1278 or CP022412_2_3223 or CP022412_2_926

19. UTP:D-fructose-6-phosphate 1-phosphotransferase, EC 2.7.1.11
   UTP + D-fructose-6-phosphate -> H+ + UDP + D-fructose-1,6-bisphosphate  (cytosol)
   Genes: CP022412_2_3568 or CP022412_2_846

20. ITP:D-fructose-6-phosphate 1-phosphotransferase, EC 2.7.1.11
   ITP + D-fructose-6-phosphate -> H+ + IDP + D-fructose-1,6-bisphosphate  (cytosol)
   Genes: CP022412_2_3568 or CP022412_2_846

21. ITP:pyruvate 2-O-phosphotransferase, EC 2.7.1.40
   H+ + Phosphoenolpyruvate + IDP -> Pyruvate + ITP  (cytosol)
   Genes: CP022412_2_503

22. ITP:Sedoheptulose 7-phosphate 1-phosphotransferase, EC 2.7.1.11
   ITP + Sedoheptulose7-phosphate -> H+ + IDP + Sedoheptulose 1,7-bisphosphate  (cytosol)
   Genes: CP022412_2_3568 or CP022412_2_846

23. ITP:D-Tagatose 6-phosphate 1-phosphotransferase, EC 2.7.1.11
   ITP + D-Tagatose 6-phosphate -> H+ + IDP + D-Tagatose 1,6-biphosphate  (cytosol)
   Genes: CP022412_2_3568 or CP022412_2_846

24. ITP:D-fructose-6-phosphate 1-phosphotransferase, EC 2.7.1.11
   ITP + 6-O-phosphonato-beta-D-fructofuranose -> H+ + IDP + 1,6-di-O-phosphonato-beta-D-fructofuranose  (cytosol)
   Genes: CP022412_2_3568 or CP022412_2_846

25. beta-D-Fructose 1,6-bisphosphate 1-phosphohydrolase, EC 3.1.3.11
   H2O + 1,6-di-O-phosphonato-beta-D-fructofuranose -> Phosphate + 6-O-phosphonato-beta-D-fructofuranose  (cytosol)
   Genes: CP022412_2_2222

26. CTP:D-fructose-6-phosphate 1-phosphotransferase, EC 2.7.1.11
   CTP + 6-O-phosphonato-beta-D-fructofuranose -> H+ + CDP + 1,6-di-O-phosphonato-beta-D-fructofuranose  (cytosol)
   Genes: CP022412_2_3568 or CP022412_2_846

27. Fructose-bisphosphatase, EC 3.1.3.11
   H2O + 1,6-di-O-phosphonato-beta-D-fructofuranose -> Phosphate + D-fructose-6-phosphate  (cytosol)
   Genes: CP022412_2_2222

28. D-glucose-6-phosphate aldose-ketose-isomerase, EC 5.3.1.9
   D-glucose-6-phosphate <-> D-fructose-6-phosphate  (cytosol)
   Genes: CP022412_2_1379 or CP022412_2_3619 or CP022412_2_736

29. beta-D-Glucose 6-phosphate ketol-isomerase, EC 5.3.1.9
   beta-D-Glucose 6-phosphate <-> D-fructose-6-phosphate  (cytosol)
   Genes: CP022412_2_1379 or CP022412_2_3619 or CP022412_2_736

30. UTP:D-fructose-6-phosphate 1-phosphotransferase, EC 2.7.1.11
   UTP + 6-O-phosphonato-beta-D-fructofuranose -> H+ + UDP + 1,6-di-O-phosphonato-beta-D-fructofuranose  (cytosol)
   Genes: CP022412_2_3568 or CP022412_2_846

31. alpha-D-Glucose 6-phosphate ketol-isomerase, EC 5.3.1.9
   6-O-phosphonato-alpha-D-glucopyranose <-> 6-O-phosphonato-beta-D-fructofuranose  (cytosol)
   Genes: CP022412_2_1379 or CP022412_2_3619 or CP022412_2_736

32. ATP:D-fructose-6-phosphate 1-phosphotransferase, EC 2.7.1.11
   ATP + 6-O-phosphonato-beta-D-fructofuranose -> H+ + ADP + 1,6-di-O-phosphonato-beta-D-fructofuranose  (cytosol)
   Genes: CP022412_2_3568 or CP022412_2_846

33. CTP:Sedoheptulose 7-phosphate 1-phosphotransferase, EC 2.7.1.11
   CTP + Sedoheptulose7-phosphate -> H+ + CDP + Sedoheptulose 1,7-bisphosphate  (cytosol)
   Genes: CP022412_2_3568 or CP022412_2_846

34. CTP:D-Tagatose 6-phosphate 1-phosphotransferase, EC 2.7.1.11
   CTP + D-Tagatose 6-phosphate -> H+ + CDP + D-Tagatose 1,6-biphosphate  (cytosol)
   Genes: CP022412_2_3568 or CP022412_2_846

35. UTP:pyruvate 2-O-phosphotransferase, EC 2.7.1.40
   H+ + UDP + Phosphoenolpyruvate -> Pyruvate + UTP  (cytosol)
   Genes: CP022412_2_503

36. UTP:Sedoheptulose 7-phosphate 1-phosphotransferase, EC 2.7.1.11
   UTP + Sedoheptulose7-phosphate -> H+ + UDP + Sedoheptulose 1,7-bisphosphate  (cytosol)
   Genes: CP022412_2_3568 or CP022412_2_846

37. UTP:D-Tagatose 6-phosphate 1-phosphotransferase, EC 2.7.1.11
   UTP + D-Tagatose 6-phosphate -> H+ + UDP + D-Tagatose 1,6-biphosphate  (cytosol)
   Genes: CP022412_2_3568 or CP022412_2_846

38. dATP:pyruvate 2-O-phosphotransferase, EC 2.7.1.40
   H+ + Phosphoenolpyruvate + dADP -> Pyruvate + dATP  (cytosol)
   Genes: CP022412_2_503

39. dGTP:pyruvate 2-O-phosphotransferase, EC 2.7.1.40
   H+ + Phosphoenolpyruvate + dGDP -> Pyruvate + dGTP  (cytosol)
   Genes: CP022412_2_503

40. NTP:pyruvate O2-phosphotransferase, EC 2.7.1.40
   H+ + Phosphoenolpyruvate + NDP -> Pyruvate + NTP  (cytosol)
   Genes: CP022412_2_503

41. ATP:Sedoheptulose 7-phosphate 1-phosphotransferase, EC 2.7.1.11
   ATP + Sedoheptulose7-phosphate -> H+ + ADP + Sedoheptulose 1,7-bisphosphate  (cytosol)
   Genes: CP022412_2_3568 or CP022412_2_846

42. alpha-D-Glucose 6-phosphate ketol-isomerase, EC 5.3.1.9
   D-glucose-6-phosphate <-> beta-D-Glucose 6-phosphate  (cytosol)
   Genes: CP022412_2_1379 or CP022412_2_3619 or CP022412_2_736

43. ATP:D-tagatose-6-phosphate 1-phosphotransferase, EC 2.7.1.11
   ATP + D-Tagatose 6-phosphate -> H+ + ADP + D-Tagatose 1,6-biphosphate  (cytosol)
   Genes: CP022412_2_3568 or CP022412_2_846

44. 3-Phospho-D-erythronate hydro-lyase, EC 4.2.1.11
   3-Phospho-D-erythronate <-> H2O + Phosphoenol-4-deoxy-3-tetrulosonate  (cytosol)
   Genes: CP022412_2_1761

Genes: CP022412_2_503, CP022412_2_1761, CP022412_2_3568, CP022412_2_846, CP022412_2_2222, CP022412_2_1379, CP022412_2_3619, CP022412_2_736, CP022412_2_1239, CP022412_2_1499, CP022412_2_3222, CP022412_2_3282, CP022412_2_3263, CP022412_2_3223, CP022412_2_1278, CP022412_2_926

Subsystem: glycolysis I (from glucose 6-phosphate)